One subsystem of ecModel_batch (SysBioChalmers/EnzymeConstrained_humanModels), a genome-scale metabolic model of Homo sapiens: 21240 reactions and 2308 genes (part 99 of 103).
The model file names no subsystems; reactions are grouped by the subsystem or pathway that their identifiers have in BiGG, VMH, KEGG or MetaCyc, so a group may be only a fragment of its pathway.

reaction | equation | compartment | EC | gene rule | PMID
(reversible) (No1) | 2.89352e-08 prot_P10620 [extracellular] + pmet_HMR_2112_REV [endoplasmic reticulum] => 17beta-estradiol-2,3-quinone [endoplasmic reticulum] + GSH [endoplasmic reticulum] | several | - | MGST1 | -
(reversible) (No2) | 2.89352e-08 prot_Q9H4Y5 [extracellular] + pmet_HMR_2112_REV [endoplasmic reticulum] => 17beta-estradiol-2,3-quinone [endoplasmic reticulum] + GSH [endoplasmic reticulum] | several | - | GSTO2 | -
(reversible) (No3) | 2.89352e-08 prot_P09211 [extracellular] + pmet_HMR_2112_REV [endoplasmic reticulum] => 17beta-estradiol-2,3-quinone [endoplasmic reticulum] + GSH [endoplasmic reticulum] | several | - | GSTP1 | -
(reversible) (No4) | 2.89352e-08 prot_Q99735 [extracellular] + pmet_HMR_2112_REV [endoplasmic reticulum] => 17beta-estradiol-2,3-quinone [endoplasmic reticulum] + GSH [endoplasmic reticulum] | several | - | MGST2 | -
(reversible) (No5) | 2.89352e-08 prot_O43708 [extracellular] + pmet_HMR_2112_REV [endoplasmic reticulum] => 17beta-estradiol-2,3-quinone [endoplasmic reticulum] + GSH [endoplasmic reticulum] | several | - | GSTZ1 | -
(reversible) (No6) | 2.89352e-08 prot_P0CG30 [extracellular] + pmet_HMR_2112_REV [endoplasmic reticulum] => 17beta-estradiol-2,3-quinone [endoplasmic reticulum] + GSH [endoplasmic reticulum] | several | - | GSTT2B | -
(reversible) (No7) | 2.89352e-08 prot_P09488 [extracellular] + pmet_HMR_2112_REV [endoplasmic reticulum] => 17beta-estradiol-2,3-quinone [endoplasmic reticulum] + GSH [endoplasmic reticulum] | several | - | GSTM1 | -
(reversible) (No8) | 2.89352e-08 prot_P46439 [extracellular] + pmet_HMR_2112_REV [endoplasmic reticulum] => 17beta-estradiol-2,3-quinone [endoplasmic reticulum] + GSH [endoplasmic reticulum] | several | - | GSTM5 | -
(reversible) (No9) | 2.89352e-08 prot_P21266 [extracellular] + pmet_HMR_2112_REV [endoplasmic reticulum] => 17beta-estradiol-2,3-quinone [endoplasmic reticulum] + GSH [endoplasmic reticulum] | several | - | GSTM3 | -
(reversible) (No10) | 2.89352e-08 prot_O14880 [extracellular] + pmet_HMR_2112_REV [endoplasmic reticulum] => 17beta-estradiol-2,3-quinone [endoplasmic reticulum] + GSH [endoplasmic reticulum] | several | - | MGST3 | -
(reversible) (No11) | 2.89352e-08 prot_P78417 [extracellular] + pmet_HMR_2112_REV [endoplasmic reticulum] => 17beta-estradiol-2,3-quinone [endoplasmic reticulum] + GSH [endoplasmic reticulum] | several | - | GSTO1 | -
(reversible) (No12) | 2.89352e-08 prot_O60760 [extracellular] + pmet_HMR_2112_REV [endoplasmic reticulum] => 17beta-estradiol-2,3-quinone [endoplasmic reticulum] + GSH [endoplasmic reticulum] | several | - | HPGDS | -
(reversible) (No13) | 2.89352e-08 prot_Q03013 [extracellular] + pmet_HMR_2112_REV [endoplasmic reticulum] => 17beta-estradiol-2,3-quinone [endoplasmic reticulum] + GSH [endoplasmic reticulum] | several | - | GSTM4 | -
(reversible) (No14) | 2.89352e-08 prot_O15217 [extracellular] + pmet_HMR_2112_REV [endoplasmic reticulum] => 17beta-estradiol-2,3-quinone [endoplasmic reticulum] + GSH [endoplasmic reticulum] | several | - | GSTA4 | -
(reversible) (No15) | 2.89352e-08 prot_Q16772 [extracellular] + pmet_HMR_2112_REV [endoplasmic reticulum] => 17beta-estradiol-2,3-quinone [endoplasmic reticulum] + GSH [endoplasmic reticulum] | several | - | GSTA3 | -
(reversible) (No16) | 2.89352e-08 prot_Q7RTV2 [extracellular] + pmet_HMR_2112_REV [endoplasmic reticulum] => 17beta-estradiol-2,3-quinone [endoplasmic reticulum] + GSH [endoplasmic reticulum] | several | - | GSTA5 | -
(reversible) (No17) | 2.89352e-08 prot_Q9Y2Q3 [extracellular] + pmet_HMR_2112_REV [endoplasmic reticulum] => 17beta-estradiol-2,3-quinone [endoplasmic reticulum] + GSH [endoplasmic reticulum] | several | - | GSTK1 | -
(reversible) (No18) | 2.89352e-08 prot_P28161 [extracellular] + pmet_HMR_2112_REV [endoplasmic reticulum] => 17beta-estradiol-2,3-quinone [endoplasmic reticulum] + GSH [endoplasmic reticulum] | several | - | GSTM2 | -
(reversible) (No19) | 2.89352e-08 prot_P08263 [extracellular] + pmet_HMR_2112_REV [endoplasmic reticulum] => 17beta-estradiol-2,3-quinone [endoplasmic reticulum] + GSH [endoplasmic reticulum] | several | - | GSTA1 | -
(reversible) (No20) | 2.89352e-08 prot_P09210 [extracellular] + pmet_HMR_2112_REV [endoplasmic reticulum] => 17beta-estradiol-2,3-quinone [endoplasmic reticulum] + GSH [endoplasmic reticulum] | several | - | GSTA2 | -
(reversible) (No1) | 2.89352e-08 prot_P10620 [extracellular] + pmet_HMR_2113_REV [peroxisome] => 17beta-estradiol-2,3-quinone [peroxisome] + GSH [peroxisome] | several | - | MGST1 | -
(reversible) (No2) | 2.89352e-08 prot_Q9H4Y5 [extracellular] + pmet_HMR_2113_REV [peroxisome] => 17beta-estradiol-2,3-quinone [peroxisome] + GSH [peroxisome] | several | - | GSTO2 | -
(reversible) (No3) | 2.89352e-08 prot_P09211 [extracellular] + pmet_HMR_2113_REV [peroxisome] => 17beta-estradiol-2,3-quinone [peroxisome] + GSH [peroxisome] | several | - | GSTP1 | -
(reversible) (No4) | 2.89352e-08 prot_Q99735 [extracellular] + pmet_HMR_2113_REV [peroxisome] => 17beta-estradiol-2,3-quinone [peroxisome] + GSH [peroxisome] | several | - | MGST2 | -
(reversible) (No5) | 2.89352e-08 prot_O43708 [extracellular] + pmet_HMR_2113_REV [peroxisome] => 17beta-estradiol-2,3-quinone [peroxisome] + GSH [peroxisome] | several | - | GSTZ1 | -
(reversible) (No6) | 2.89352e-08 prot_P0CG30 [extracellular] + pmet_HMR_2113_REV [peroxisome] => 17beta-estradiol-2,3-quinone [peroxisome] + GSH [peroxisome] | several | - | GSTT2B | -
(reversible) (No7) | 2.89352e-08 prot_P09488 [extracellular] + pmet_HMR_2113_REV [peroxisome] => 17beta-estradiol-2,3-quinone [peroxisome] + GSH [peroxisome] | several | - | GSTM1 | -
(reversible) (No8) | 2.89352e-08 prot_P46439 [extracellular] + pmet_HMR_2113_REV [peroxisome] => 17beta-estradiol-2,3-quinone [peroxisome] + GSH [peroxisome] | several | - | GSTM5 | -
(reversible) (No9) | 2.89352e-08 prot_P21266 [extracellular] + pmet_HMR_2113_REV [peroxisome] => 17beta-estradiol-2,3-quinone [peroxisome] + GSH [peroxisome] | several | - | GSTM3 | -
(reversible) (No10) | 2.89352e-08 prot_O14880 [extracellular] + pmet_HMR_2113_REV [peroxisome] => 17beta-estradiol-2,3-quinone [peroxisome] + GSH [peroxisome] | several | - | MGST3 | -
(reversible) (No11) | 2.89352e-08 prot_P78417 [extracellular] + pmet_HMR_2113_REV [peroxisome] => 17beta-estradiol-2,3-quinone [peroxisome] + GSH [peroxisome] | several | - | GSTO1 | -
(reversible) (No12) | 2.89352e-08 prot_O60760 [extracellular] + pmet_HMR_2113_REV [peroxisome] => 17beta-estradiol-2,3-quinone [peroxisome] + GSH [peroxisome] | several | - | HPGDS | -
(reversible) (No13) | 2.89352e-08 prot_Q03013 [extracellular] + pmet_HMR_2113_REV [peroxisome] => 17beta-estradiol-2,3-quinone [peroxisome] + GSH [peroxisome] | several | - | GSTM4 | -
(reversible) (No14) | 2.89352e-08 prot_O15217 [extracellular] + pmet_HMR_2113_REV [peroxisome] => 17beta-estradiol-2,3-quinone [peroxisome] + GSH [peroxisome] | several | - | GSTA4 | -
(reversible) (No15) | 2.89352e-08 prot_Q16772 [extracellular] + pmet_HMR_2113_REV [peroxisome] => 17beta-estradiol-2,3-quinone [peroxisome] + GSH [peroxisome] | several | - | GSTA3 | -
(reversible) (No16) | 2.89352e-08 prot_Q7RTV2 [extracellular] + pmet_HMR_2113_REV [peroxisome] => 17beta-estradiol-2,3-quinone [peroxisome] + GSH [peroxisome] | several | - | GSTA5 | -
(reversible) (No17) | 2.89352e-08 prot_Q9Y2Q3 [extracellular] + pmet_HMR_2113_REV [peroxisome] => 17beta-estradiol-2,3-quinone [peroxisome] + GSH [peroxisome] | several | - | GSTK1 | -
(reversible) (No18) | 2.89352e-08 prot_P28161 [extracellular] + pmet_HMR_2113_REV [peroxisome] => 17beta-estradiol-2,3-quinone [peroxisome] + GSH [peroxisome] | several | - | GSTM2 | -
(reversible) (No19) | 2.89352e-08 prot_P08263 [extracellular] + pmet_HMR_2113_REV [peroxisome] => 17beta-estradiol-2,3-quinone [peroxisome] + GSH [peroxisome] | several | - | GSTA1 | -
(reversible) (No20) | 2.89352e-08 prot_P09210 [extracellular] + pmet_HMR_2113_REV [peroxisome] => 17beta-estradiol-2,3-quinone [peroxisome] + GSH [peroxisome] | several | - | GSTA2 | -
(reversible) (No1) | 1.66135e-07 prot_Q9NUN7 [extracellular] + pmet_HMR_0753_REV [cytosol] => dihydroceramide pool [cytosol] + H2O [cytosol] | several | - | ACER3 | -
(reversible) (No2) | 3.04664e-05 prot_Q13510 [extracellular] + pmet_HMR_0753_REV [cytosol] => dihydroceramide pool [cytosol] + H2O [cytosol] | several | - | ASAH1 | -
(reversible) (No3) | 3.04664e-05 prot_Q8TDN7 [extracellular] + pmet_HMR_0753_REV [cytosol] => dihydroceramide pool [cytosol] + H2O [cytosol] | several | - | ACER1 | -
(reversible) (No4) | 3.04664e-05 prot_Q5QJU3 [extracellular] + pmet_HMR_0753_REV [cytosol] => dihydroceramide pool [cytosol] + H2O [cytosol] | several | - | ACER2 | -
(reversible) (No5) | 3.04664e-05 prot_Q9NR71 [extracellular] + pmet_HMR_0753_REV [cytosol] => dihydroceramide pool [cytosol] + H2O [cytosol] | several | - | ASAH2 | -
(reversible) (No1) | 1.9425e-06 prot_P15121 [extracellular] + pmet_HMR_0453_REV [cytosol] => glyceraldehyde [cytosol] + H+ [cytosol] + NADPH [cytosol] | several | - | AKR1B1 | -
(reversible) (No2) | 0.00981547 prot_P14550 [extracellular] + pmet_HMR_0453_REV [cytosol] => glyceraldehyde [cytosol] + H+ [cytosol] + NADPH [cytosol] | several | - | AKR1A1 | -
(reversible) (No3) | 9.812e-07 prot_P28332 [extracellular] + pmet_HMR_0453_REV [cytosol] => glyceraldehyde [cytosol] + H+ [cytosol] + NADPH [cytosol] | several | - | ADH6 | -
(reversible) (No4) | 9.812e-07 prot_P07327 [extracellular] + pmet_HMR_0453_REV [cytosol] => glyceraldehyde [cytosol] + H+ [cytosol] + NADPH [cytosol] | several | - | ADH1A | -
(reversible) (No5) | 9.812e-07 prot_P40394 [extracellular] + pmet_HMR_0453_REV [cytosol] => glyceraldehyde [cytosol] + H+ [cytosol] + NADPH [cytosol] | several | - | ADH7 | -
(reversible) (No6) | 9.812e-07 prot_P00325 [extracellular] + pmet_HMR_0453_REV [cytosol] => glyceraldehyde [cytosol] + H+ [cytosol] + NADPH [cytosol] | several | - | ADH1B | -
(reversible) (No7) | 9.812e-07 prot_P11766 [extracellular] + pmet_HMR_0453_REV [cytosol] => glyceraldehyde [cytosol] + H+ [cytosol] + NADPH [cytosol] | several | - | ADH5 | -
(reversible) (No8) | 1.10668e-06 prot_O60218 [extracellular] + pmet_HMR_0453_REV [cytosol] => glyceraldehyde [cytosol] + H+ [cytosol] + NADPH [cytosol] | several | - | AKR1B10 | -
(reversible) (No9) | 9.812e-07 prot_P00326 [extracellular] + pmet_HMR_0453_REV [cytosol] => glyceraldehyde [cytosol] + H+ [cytosol] + NADPH [cytosol] | several | - | ADH1C | -
(reversible) (No1) | 3.1141e-05 prot_O95674 [extracellular] + pmet_HMR_0607_REV [cytosol] => CDP-diacylglycerol-LD-PI pool [cytosol] + PPi [cytosol] | several | - | CDS2 | -
(reversible) (No2) | 3.1141e-05 prot_Q92903 [extracellular] + pmet_HMR_0607_REV [cytosol] => CDP-diacylglycerol-LD-PI pool [cytosol] + PPi [cytosol] | several | - | CDS1 | -
(reversible) (No1) | 3.46356e-05 prot_Q11128 [extracellular] + pmet_HMR_0873_REV [cytosol] => G00040 [cytosol] + GDP [cytosol] | several | - | FUT5 | -
(reversible) (No2) | 3.46356e-05 prot_P51993 [extracellular] + pmet_HMR_0873_REV [cytosol] => G00040 [cytosol] + GDP [cytosol] | several | - | FUT6 | -
(reversible) (No3) | 3.46356e-05 prot_P21217 [extracellular] + pmet_HMR_0873_REV [cytosol] => G00040 [cytosol] + GDP [cytosol] | several | - | FUT3 | -
(reversible) (No1) | 2.17014e-06 prot_P05093 [extracellular] + pmet_HMR_1987_REV [endoplasmic reticulum] => 17alpha-hydroxyprogesterone [endoplasmic reticulum] + H+ [endoplasmic reticulum] + NADPH [endoplasmic reticulum] + O2 [endoplasmic reticulum] | several | - | CYP17A1 | -
(reversible) (No2) | 0.0524109 prot_Q9BYV7 [extracellular] + pmet_HMR_1987_REV [endoplasmic reticulum] => 17alpha-hydroxyprogesterone [endoplasmic reticulum] + H+ [endoplasmic reticulum] + NADPH [endoplasmic reticulum] + O2 [endoplasmic reticulum] | several | - | BCO2 | -
(reversible) (No1) | 0.000213675 prot_O95059 [extracellular] + pmet_HMR_1321_REV [cytosol] => H2O [cytosol] + prostaglandin A2 [cytosol] | several | - | RPP14 | -
(reversible) (No2) | 0.000213675 prot_Q96GP6 [extracellular] + pmet_HMR_1321_REV [cytosol] => H2O [cytosol] + prostaglandin A2 [cytosol] | several | - | SCARF2 | -
(reversible) (No1) | 2.89352e-08 prot_P10620 [extracellular] + pmet_HMR_1367_REV [cytosol] => GSH [cytosol] + prostaglandin J2 [cytosol] | several | - | MGST1 | -
(reversible) (No2) | 2.89352e-08 prot_Q9H4Y5 [extracellular] + pmet_HMR_1367_REV [cytosol] => GSH [cytosol] + prostaglandin J2 [cytosol] | several | - | GSTO2 | -
(reversible) (No3) | 2.89352e-08 prot_P09211 [extracellular] + pmet_HMR_1367_REV [cytosol] => GSH [cytosol] + prostaglandin J2 [cytosol] | several | - | GSTP1 | -
(reversible) (No4) | 2.89352e-08 prot_Q99735 [extracellular] + pmet_HMR_1367_REV [cytosol] => GSH [cytosol] + prostaglandin J2 [cytosol] | several | - | MGST2 | -
(reversible) (No5) | 2.89352e-08 prot_O43708 [extracellular] + pmet_HMR_1367_REV [cytosol] => GSH [cytosol] + prostaglandin J2 [cytosol] | several | - | GSTZ1 | -
(reversible) (No6) | 2.89352e-08 prot_P0CG30 [extracellular] + pmet_HMR_1367_REV [cytosol] => GSH [cytosol] + prostaglandin J2 [cytosol] | several | - | GSTT2B | -
(reversible) (No7) | 2.89352e-08 prot_P09488 [extracellular] + pmet_HMR_1367_REV [cytosol] => GSH [cytosol] + prostaglandin J2 [cytosol] | several | - | GSTM1 | -
(reversible) (No8) | 2.89352e-08 prot_P46439 [extracellular] + pmet_HMR_1367_REV [cytosol] => GSH [cytosol] + prostaglandin J2 [cytosol] | several | - | GSTM5 | -
(reversible) (No9) | 2.89352e-08 prot_P21266 [extracellular] + pmet_HMR_1367_REV [cytosol] => GSH [cytosol] + prostaglandin J2 [cytosol] | several | - | GSTM3 | -
(reversible) (No10) | 2.89352e-08 prot_O14880 [extracellular] + pmet_HMR_1367_REV [cytosol] => GSH [cytosol] + prostaglandin J2 [cytosol] | several | - | MGST3 | -
(reversible) (No11) | 3.7037e-06 prot_O14684 [extracellular] + pmet_HMR_1367_REV [cytosol] => GSH [cytosol] + prostaglandin J2 [cytosol] | several | - | PTGES | -
(reversible) (No12) | 2.89352e-08 prot_P78417 [extracellular] + pmet_HMR_1367_REV [cytosol] => GSH [cytosol] + prostaglandin J2 [cytosol] | several | - | GSTO1 | -
(reversible) (No13) | 2.89352e-08 prot_O60760 [extracellular] + pmet_HMR_1367_REV [cytosol] => GSH [cytosol] + prostaglandin J2 [cytosol] | several | - | HPGDS | -
(reversible) (No14) | 2.89352e-08 prot_Q03013 [extracellular] + pmet_HMR_1367_REV [cytosol] => GSH [cytosol] + prostaglandin J2 [cytosol] | several | - | GSTM4 | -
(reversible) (No15) | 2.89352e-08 prot_O15217 [extracellular] + pmet_HMR_1367_REV [cytosol] => GSH [cytosol] + prostaglandin J2 [cytosol] | several | - | GSTA4 | -
(reversible) (No16) | 2.89352e-08 prot_Q16772 [extracellular] + pmet_HMR_1367_REV [cytosol] => GSH [cytosol] + prostaglandin J2 [cytosol] | several | - | GSTA3 | -
(reversible) (No17) | 2.89352e-08 prot_Q7RTV2 [extracellular] + pmet_HMR_1367_REV [cytosol] => GSH [cytosol] + prostaglandin J2 [cytosol] | several | - | GSTA5 | -
(reversible) (No18) | 3.85802e-09 prot_P42330 [extracellular] + pmet_HMR_1367_REV [cytosol] => GSH [cytosol] + prostaglandin J2 [cytosol] | several | - | AKR1C3 | -
(reversible) (No19) | 2.89352e-08 prot_Q9Y2Q3 [extracellular] + pmet_HMR_1367_REV [cytosol] => GSH [cytosol] + prostaglandin J2 [cytosol] | several | - | GSTK1 | -
(reversible) (No20) | 2.89352e-08 prot_P28161 [extracellular] + pmet_HMR_1367_REV [cytosol] => GSH [cytosol] + prostaglandin J2 [cytosol] | several | - | GSTM2 | -
(reversible) (No21) | 2.89352e-08 prot_P08263 [extracellular] + pmet_HMR_1367_REV [cytosol] => GSH [cytosol] + prostaglandin J2 [cytosol] | several | - | GSTA1 | -
(reversible) (No22) | 2.89352e-08 prot_P09210 [extracellular] + pmet_HMR_1367_REV [cytosol] => GSH [cytosol] + prostaglandin J2 [cytosol] | several | - | GSTA2 | -
(reversible) (No1) | 2.89352e-08 prot_P10620 [extracellular] + pmet_HMR_1370_REV [cytosol] => GSH [cytosol] + prostaglandin A2 [cytosol] | several | - | MGST1 | -
(reversible) (No2) | 2.89352e-08 prot_Q9H4Y5 [extracellular] + pmet_HMR_1370_REV [cytosol] => GSH [cytosol] + prostaglandin A2 [cytosol] | several | - | GSTO2 | -
(reversible) (No3) | 2.89352e-08 prot_P09211 [extracellular] + pmet_HMR_1370_REV [cytosol] => GSH [cytosol] + prostaglandin A2 [cytosol] | several | - | GSTP1 | -
(reversible) (No4) | 2.89352e-08 prot_Q99735 [extracellular] + pmet_HMR_1370_REV [cytosol] => GSH [cytosol] + prostaglandin A2 [cytosol] | several | - | MGST2 | -
(reversible) (No5) | 2.89352e-08 prot_O43708 [extracellular] + pmet_HMR_1370_REV [cytosol] => GSH [cytosol] + prostaglandin A2 [cytosol] | several | - | GSTZ1 | -
(reversible) (No6) | 2.89352e-08 prot_P0CG30 [extracellular] + pmet_HMR_1370_REV [cytosol] => GSH [cytosol] + prostaglandin A2 [cytosol] | several | - | GSTT2B | -
(reversible) (No7) | 2.89352e-08 prot_P09488 [extracellular] + pmet_HMR_1370_REV [cytosol] => GSH [cytosol] + prostaglandin A2 [cytosol] | several | - | GSTM1 | -
(reversible) (No8) | 2.89352e-08 prot_P46439 [extracellular] + pmet_HMR_1370_REV [cytosol] => GSH [cytosol] + prostaglandin A2 [cytosol] | several | - | GSTM5 | -
(reversible) (No9) | 2.89352e-08 prot_P21266 [extracellular] + pmet_HMR_1370_REV [cytosol] => GSH [cytosol] + prostaglandin A2 [cytosol] | several | - | GSTM3 | -
(reversible) (No10) | 2.89352e-08 prot_O14880 [extracellular] + pmet_HMR_1370_REV [cytosol] => GSH [cytosol] + prostaglandin A2 [cytosol] | several | - | MGST3 | -
(reversible) (No11) | 3.7037e-06 prot_O14684 [extracellular] + pmet_HMR_1370_REV [cytosol] => GSH [cytosol] + prostaglandin A2 [cytosol] | several | - | PTGES | -
(reversible) (No12) | 2.89352e-08 prot_P78417 [extracellular] + pmet_HMR_1370_REV [cytosol] => GSH [cytosol] + prostaglandin A2 [cytosol] | several | - | GSTO1 | -
(reversible) (No13) | 2.89352e-08 prot_O60760 [extracellular] + pmet_HMR_1370_REV [cytosol] => GSH [cytosol] + prostaglandin A2 [cytosol] | several | - | HPGDS | -
(reversible) (No14) | 2.89352e-08 prot_Q03013 [extracellular] + pmet_HMR_1370_REV [cytosol] => GSH [cytosol] + prostaglandin A2 [cytosol] | several | - | GSTM4 | -
(reversible) (No15) | 2.89352e-08 prot_O15217 [extracellular] + pmet_HMR_1370_REV [cytosol] => GSH [cytosol] + prostaglandin A2 [cytosol] | several | - | GSTA4 | -
(reversible) (No16) | 2.89352e-08 prot_Q16772 [extracellular] + pmet_HMR_1370_REV [cytosol] => GSH [cytosol] + prostaglandin A2 [cytosol] | several | - | GSTA3 | -
(reversible) (No17) | 2.89352e-08 prot_Q7RTV2 [extracellular] + pmet_HMR_1370_REV [cytosol] => GSH [cytosol] + prostaglandin A2 [cytosol] | several | - | GSTA5 | -
(reversible) (No18) | 2.89352e-08 prot_Q9Y2Q3 [extracellular] + pmet_HMR_1370_REV [cytosol] => GSH [cytosol] + prostaglandin A2 [cytosol] | several | - | GSTK1 | -
(reversible) (No19) | 2.89352e-08 prot_P28161 [extracellular] + pmet_HMR_1370_REV [cytosol] => GSH [cytosol] + prostaglandin A2 [cytosol] | several | - | GSTM2 | -
(reversible) (No20) | 2.89352e-08 prot_P08263 [extracellular] + pmet_HMR_1370_REV [cytosol] => GSH [cytosol] + prostaglandin A2 [cytosol] | several | - | GSTA1 | -
(reversible) (No21) | 2.89352e-08 prot_P09210 [extracellular] + pmet_HMR_1370_REV [cytosol] => GSH [cytosol] + prostaglandin A2 [cytosol] | several | - | GSTA2 | -
(reversible) (No1) | 2.89352e-08 prot_P10620 [extracellular] + pmet_HMR_1379_REV [cytosol] => delta-12-prostaglandin J2 [cytosol] + GSH [cytosol] | several | - | MGST1 | -
(reversible) (No2) | 2.89352e-08 prot_Q9H4Y5 [extracellular] + pmet_HMR_1379_REV [cytosol] => delta-12-prostaglandin J2 [cytosol] + GSH [cytosol] | several | - | GSTO2 | -
(reversible) (No3) | 2.89352e-08 prot_P09211 [extracellular] + pmet_HMR_1379_REV [cytosol] => delta-12-prostaglandin J2 [cytosol] + GSH [cytosol] | several | - | GSTP1 | -
(reversible) (No4) | 2.89352e-08 prot_Q99735 [extracellular] + pmet_HMR_1379_REV [cytosol] => delta-12-prostaglandin J2 [cytosol] + GSH [cytosol] | several | - | MGST2 | -
(reversible) (No5) | 2.89352e-08 prot_O43708 [extracellular] + pmet_HMR_1379_REV [cytosol] => delta-12-prostaglandin J2 [cytosol] + GSH [cytosol] | several | - | GSTZ1 | -
(reversible) (No6) | 2.89352e-08 prot_P0CG30 [extracellular] + pmet_HMR_1379_REV [cytosol] => delta-12-prostaglandin J2 [cytosol] + GSH [cytosol] | several | - | GSTT2B | -
(reversible) (No7) | 2.89352e-08 prot_P09488 [extracellular] + pmet_HMR_1379_REV [cytosol] => delta-12-prostaglandin J2 [cytosol] + GSH [cytosol] | several | - | GSTM1 | -
(reversible) (No8) | 2.89352e-08 prot_P46439 [extracellular] + pmet_HMR_1379_REV [cytosol] => delta-12-prostaglandin J2 [cytosol] + GSH [cytosol] | several | - | GSTM5 | -
(reversible) (No9) | 2.89352e-08 prot_P21266 [extracellular] + pmet_HMR_1379_REV [cytosol] => delta-12-prostaglandin J2 [cytosol] + GSH [cytosol] | several | - | GSTM3 | -
(reversible) (No10) | 2.89352e-08 prot_O14880 [extracellular] + pmet_HMR_1379_REV [cytosol] => delta-12-prostaglandin J2 [cytosol] + GSH [cytosol] | several | - | MGST3 | -
(reversible) (No11) | 3.7037e-06 prot_O14684 [extracellular] + pmet_HMR_1379_REV [cytosol] => delta-12-prostaglandin J2 [cytosol] + GSH [cytosol] | several | - | PTGES | -
(reversible) (No12) | 2.89352e-08 prot_P78417 [extracellular] + pmet_HMR_1379_REV [cytosol] => delta-12-prostaglandin J2 [cytosol] + GSH [cytosol] | several | - | GSTO1 | -
(reversible) (No13) | 2.89352e-08 prot_O60760 [extracellular] + pmet_HMR_1379_REV [cytosol] => delta-12-prostaglandin J2 [cytosol] + GSH [cytosol] | several | - | HPGDS | -
(reversible) (No14) | 2.89352e-08 prot_Q03013 [extracellular] + pmet_HMR_1379_REV [cytosol] => delta-12-prostaglandin J2 [cytosol] + GSH [cytosol] | several | - | GSTM4 | -
(reversible) (No15) | 2.89352e-08 prot_O15217 [extracellular] + pmet_HMR_1379_REV [cytosol] => delta-12-prostaglandin J2 [cytosol] + GSH [cytosol] | several | - | GSTA4 | -
(reversible) (No16) | 2.89352e-08 prot_Q16772 [extracellular] + pmet_HMR_1379_REV [cytosol] => delta-12-prostaglandin J2 [cytosol] + GSH [cytosol] | several | - | GSTA3 | -
(reversible) (No17) | 2.89352e-08 prot_Q7RTV2 [extracellular] + pmet_HMR_1379_REV [cytosol] => delta-12-prostaglandin J2 [cytosol] + GSH [cytosol] | several | - | GSTA5 | -
(reversible) (No18) | 2.89352e-08 prot_Q9Y2Q3 [extracellular] + pmet_HMR_1379_REV [cytosol] => delta-12-prostaglandin J2 [cytosol] + GSH [cytosol] | several | - | GSTK1 | -
(reversible) (No19) | 2.89352e-08 prot_P28161 [extracellular] + pmet_HMR_1379_REV [cytosol] => delta-12-prostaglandin J2 [cytosol] + GSH [cytosol] | several | - | GSTM2 | -
(reversible) (No20) | 2.89352e-08 prot_P08263 [extracellular] + pmet_HMR_1379_REV [cytosol] => delta-12-prostaglandin J2 [cytosol] + GSH [cytosol] | several | - | GSTA1 | -
(reversible) (No21) | 2.89352e-08 prot_P09210 [extracellular] + pmet_HMR_1379_REV [cytosol] => delta-12-prostaglandin J2 [cytosol] + GSH [cytosol] | several | - | GSTA2 | -
(reversible) (No1) | 2.89352e-08 prot_P10620 [extracellular] + pmet_HMR_1384_REV [cytosol] => 9-deoxy-delta12-PGD2 [cytosol] + GSH [cytosol] | several | - | MGST1 | -
(reversible) (No2) | 2.89352e-08 prot_Q9H4Y5 [extracellular] + pmet_HMR_1384_REV [cytosol] => 9-deoxy-delta12-PGD2 [cytosol] + GSH [cytosol] | several | - | GSTO2 | -
(reversible) (No3) | 2.89352e-08 prot_P09211 [extracellular] + pmet_HMR_1384_REV [cytosol] => 9-deoxy-delta12-PGD2 [cytosol] + GSH [cytosol] | several | - | GSTP1 | -
(reversible) (No4) | 2.89352e-08 prot_Q99735 [extracellular] + pmet_HMR_1384_REV [cytosol] => 9-deoxy-delta12-PGD2 [cytosol] + GSH [cytosol] | several | - | MGST2 | -
(reversible) (No5) | 2.89352e-08 prot_O43708 [extracellular] + pmet_HMR_1384_REV [cytosol] => 9-deoxy-delta12-PGD2 [cytosol] + GSH [cytosol] | several | - | GSTZ1 | -
(reversible) (No6) | 2.89352e-08 prot_P0CG30 [extracellular] + pmet_HMR_1384_REV [cytosol] => 9-deoxy-delta12-PGD2 [cytosol] + GSH [cytosol] | several | - | GSTT2B | -
(reversible) (No7) | 2.89352e-08 prot_P09488 [extracellular] + pmet_HMR_1384_REV [cytosol] => 9-deoxy-delta12-PGD2 [cytosol] + GSH [cytosol] | several | - | GSTM1 | -
(reversible) (No8) | 2.89352e-08 prot_P46439 [extracellular] + pmet_HMR_1384_REV [cytosol] => 9-deoxy-delta12-PGD2 [cytosol] + GSH [cytosol] | several | - | GSTM5 | -
(reversible) (No9) | 2.89352e-08 prot_P21266 [extracellular] + pmet_HMR_1384_REV [cytosol] => 9-deoxy-delta12-PGD2 [cytosol] + GSH [cytosol] | several | - | GSTM3 | -
(reversible) (No10) | 2.89352e-08 prot_O14880 [extracellular] + pmet_HMR_1384_REV [cytosol] => 9-deoxy-delta12-PGD2 [cytosol] + GSH [cytosol] | several | - | MGST3 | -
(reversible) (No11) | 3.7037e-06 prot_O14684 [extracellular] + pmet_HMR_1384_REV [cytosol] => 9-deoxy-delta12-PGD2 [cytosol] + GSH [cytosol] | several | - | PTGES | -
(reversible) (No12) | 2.89352e-08 prot_P78417 [extracellular] + pmet_HMR_1384_REV [cytosol] => 9-deoxy-delta12-PGD2 [cytosol] + GSH [cytosol] | several | - | GSTO1 | -
(reversible) (No13) | 2.89352e-08 prot_O60760 [extracellular] + pmet_HMR_1384_REV [cytosol] => 9-deoxy-delta12-PGD2 [cytosol] + GSH [cytosol] | several | - | HPGDS | -
(reversible) (No14) | 2.89352e-08 prot_Q03013 [extracellular] + pmet_HMR_1384_REV [cytosol] => 9-deoxy-delta12-PGD2 [cytosol] + GSH [cytosol] | several | - | GSTM4 | -
(reversible) (No15) | 2.89352e-08 prot_O15217 [extracellular] + pmet_HMR_1384_REV [cytosol] => 9-deoxy-delta12-PGD2 [cytosol] + GSH [cytosol] | several | - | GSTA4 | -
(reversible) (No16) | 2.89352e-08 prot_Q16772 [extracellular] + pmet_HMR_1384_REV [cytosol] => 9-deoxy-delta12-PGD2 [cytosol] + GSH [cytosol] | several | - | GSTA3 | -
(reversible) (No17) | 2.89352e-08 prot_Q7RTV2 [extracellular] + pmet_HMR_1384_REV [cytosol] => 9-deoxy-delta12-PGD2 [cytosol] + GSH [cytosol] | several | - | GSTA5 | -
(reversible) (No18) | 2.89352e-08 prot_Q9Y2Q3 [extracellular] + pmet_HMR_1384_REV [cytosol] => 9-deoxy-delta12-PGD2 [cytosol] + GSH [cytosol] | several | - | GSTK1 | -
(reversible) (No19) | 2.89352e-08 prot_P28161 [extracellular] + pmet_HMR_1384_REV [cytosol] => 9-deoxy-delta12-PGD2 [cytosol] + GSH [cytosol] | several | - | GSTM2 | -
(reversible) (No20) | 2.89352e-08 prot_P08263 [extracellular] + pmet_HMR_1384_REV [cytosol] => 9-deoxy-delta12-PGD2 [cytosol] + GSH [cytosol] | several | - | GSTA1 | -
(reversible) (No21) | 2.89352e-08 prot_P09210 [extracellular] + pmet_HMR_1384_REV [cytosol] => 9-deoxy-delta12-PGD2 [cytosol] + GSH [cytosol] | several | - | GSTA2 | -
(reversible) (No1) | 5.26593e-08 prot_P35354 [extracellular] + pmet_HMR_1393_REV [endoplasmic reticulum] => 2 H+ [endoplasmic reticulum] + prostaglandin G1 [endoplasmic reticulum] | several | - | PTGS2 | -
(reversible) (No2) | 5.26593e-08 prot_P23219 [extracellular] + pmet_HMR_1393_REV [endoplasmic reticulum] => 2 H+ [endoplasmic reticulum] + prostaglandin G1 [endoplasmic reticulum] | several | - | PTGS1 | -
(reversible) (No1) | 3.7037e-06 prot_Q15185 [extracellular] + pmet_HMR_1394_REV [cytosol] => prostaglandin E1 [cytosol] | several | - | PTGES3 | -
(reversible) (No2) | 3.7037e-06 prot_Q9H7Z7 [extracellular] + pmet_HMR_1394_REV [cytosol] => prostaglandin E1 [cytosol] | several | - | PTGES2 | -
(reversible) (No3) | 3.7037e-06 prot_O14684 [extracellular] + pmet_HMR_1394_REV [cytosol] => prostaglandin E1 [cytosol] | several | - | PTGES | -
(reversible) (No1) | 0.000213675 prot_O95059 [extracellular] + pmet_HMR_1395_REV [cytosol] => H2O [cytosol] + prostaglandin A1 [cytosol] | several | - | RPP14 | -
(reversible) (No2) | 0.000213675 prot_Q96GP6 [extracellular] + pmet_HMR_1395_REV [cytosol] => H2O [cytosol] + prostaglandin A1 [cytosol] | several | - | SCARF2 | -
(reversible) (No1) | 2.89352e-08 prot_P10620 [extracellular] + pmet_HMR_1398_REV [cytosol] => GSH [cytosol] + prostaglandin A1 [cytosol] | several | - | MGST1 | -
(reversible) (No2) | 2.89352e-08 prot_Q9H4Y5 [extracellular] + pmet_HMR_1398_REV [cytosol] => GSH [cytosol] + prostaglandin A1 [cytosol] | several | - | GSTO2 | -
(reversible) (No3) | 2.89352e-08 prot_P09211 [extracellular] + pmet_HMR_1398_REV [cytosol] => GSH [cytosol] + prostaglandin A1 [cytosol] | several | - | GSTP1 | -
(reversible) (No4) | 2.89352e-08 prot_Q99735 [extracellular] + pmet_HMR_1398_REV [cytosol] => GSH [cytosol] + prostaglandin A1 [cytosol] | several | - | MGST2 | -
(reversible) (No5) | 2.89352e-08 prot_O43708 [extracellular] + pmet_HMR_1398_REV [cytosol] => GSH [cytosol] + prostaglandin A1 [cytosol] | several | - | GSTZ1 | -
(reversible) (No6) | 2.89352e-08 prot_P0CG30 [extracellular] + pmet_HMR_1398_REV [cytosol] => GSH [cytosol] + prostaglandin A1 [cytosol] | several | - | GSTT2B | -
(reversible) (No7) | 2.89352e-08 prot_P09488 [extracellular] + pmet_HMR_1398_REV [cytosol] => GSH [cytosol] + prostaglandin A1 [cytosol] | several | - | GSTM1 | -
(reversible) (No8) | 2.89352e-08 prot_P46439 [extracellular] + pmet_HMR_1398_REV [cytosol] => GSH [cytosol] + prostaglandin A1 [cytosol] | several | - | GSTM5 | -
(reversible) (No9) | 2.89352e-08 prot_P21266 [extracellular] + pmet_HMR_1398_REV [cytosol] => GSH [cytosol] + prostaglandin A1 [cytosol] | several | - | GSTM3 | -
(reversible) (No10) | 2.89352e-08 prot_O14880 [extracellular] + pmet_HMR_1398_REV [cytosol] => GSH [cytosol] + prostaglandin A1 [cytosol] | several | - | MGST3 | -
(reversible) (No11) | 3.7037e-06 prot_O14684 [extracellular] + pmet_HMR_1398_REV [cytosol] => GSH [cytosol] + prostaglandin A1 [cytosol] | several | - | PTGES | -
(reversible) (No12) | 2.89352e-08 prot_P78417 [extracellular] + pmet_HMR_1398_REV [cytosol] => GSH [cytosol] + prostaglandin A1 [cytosol] | several | - | GSTO1 | -
(reversible) (No13) | 2.89352e-08 prot_O60760 [extracellular] + pmet_HMR_1398_REV [cytosol] => GSH [cytosol] + prostaglandin A1 [cytosol] | several | - | HPGDS | -
(reversible) (No14) | 2.89352e-08 prot_Q03013 [extracellular] + pmet_HMR_1398_REV [cytosol] => GSH [cytosol] + prostaglandin A1 [cytosol] | several | - | GSTM4 | -
(reversible) (No15) | 2.89352e-08 prot_O15217 [extracellular] + pmet_HMR_1398_REV [cytosol] => GSH [cytosol] + prostaglandin A1 [cytosol] | several | - | GSTA4 | -
(reversible) (No16) | 2.89352e-08 prot_Q16772 [extracellular] + pmet_HMR_1398_REV [cytosol] => GSH [cytosol] + prostaglandin A1 [cytosol] | several | - | GSTA3 | -
(reversible) (No17) | 2.89352e-08 prot_Q7RTV2 [extracellular] + pmet_HMR_1398_REV [cytosol] => GSH [cytosol] + prostaglandin A1 [cytosol] | several | - | GSTA5 | -
(reversible) (No18) | 2.89352e-08 prot_Q9Y2Q3 [extracellular] + pmet_HMR_1398_REV [cytosol] => GSH [cytosol] + prostaglandin A1 [cytosol] | several | - | GSTK1 | -
(reversible) (No19) | 2.89352e-08 prot_P28161 [extracellular] + pmet_HMR_1398_REV [cytosol] => GSH [cytosol] + prostaglandin A1 [cytosol] | several | - | GSTM2 | -
(reversible) (No20) | 2.89352e-08 prot_P08263 [extracellular] + pmet_HMR_1398_REV [cytosol] => GSH [cytosol] + prostaglandin A1 [cytosol] | several | - | GSTA1 | -
(reversible) (No21) | 2.89352e-08 prot_P09210 [extracellular] + pmet_HMR_1398_REV [cytosol] => GSH [cytosol] + prostaglandin A1 [cytosol] | several | - | GSTA2 | -
(reversible) (No1) | 0.00469755 prot_Q9Y6K0 [extracellular] + pmet_HMR_7604_REV [cytosol] => 1-alkenyl-2-acylglycerol [cytosol] + CDP-ethanolamine [cytosol] | several | - | CEPT1 | -
(reversible) (No2) | 0.00469755 prot_Q9C0D9 [extracellular] + pmet_HMR_7604_REV [cytosol] => 1-alkenyl-2-acylglycerol [cytosol] + CDP-ethanolamine [cytosol] | several | - | SELENOI | -
(reversible) (No1) | 0.995619 prot_Q8WUD6 [extracellular] + pmet_HMR_7610_REV [cytosol] => 1-alkyl-2-acetyl-sn-glycerol [cytosol] + CDP-choline [cytosol] | several | - | CHPT1 | -
(reversible) (No2) | 0.00469755 prot_Q9Y6K0 [extracellular] + pmet_HMR_7610_REV [cytosol] => 1-alkyl-2-acetyl-sn-glycerol [cytosol] + CDP-choline [cytosol] | several | - | CEPT1 | -
(reversible) (No1) | 0.000178148 prot_Q9Y2P5 [extracellular] + pmet_HMR_1619_REV [endoplasmic reticulum] => 3alpha,7alpha,12alpha-trihydroxy-5beta-cholestanate [cytosol] | several | - | SLC27A5 | -
(reversible) (No2) | 0.000231481 prot_O14975 [extracellular] + pmet_HMR_1619_REV [endoplasmic reticulum] => 3alpha,7alpha,12alpha-trihydroxy-5beta-cholestanate [cytosol] | several | - | SLC27A2 | -
(reversible) (No1) | 0.000178148 prot_Q9Y2P5 [extracellular] + pmet_HMR_1620_REV [mitochondria] => 3alpha,7alpha,12alpha-trihydroxy-5beta-cholestanate [cytosol] | several | - | SLC27A5 | -
(reversible) (No2) | 0.000231481 prot_O14975 [extracellular] + pmet_HMR_1620_REV [mitochondria] => 3alpha,7alpha,12alpha-trihydroxy-5beta-cholestanate [cytosol] | several | - | SLC27A2 | -
(reversible) (No1) | 0.00649773 prot_Q8IWW8 [extracellular] + pmet_HMR_1684_REV [cytosol] => 3alpha,7alpha-dihydroxy-5beta-cholestan-26-al [cytosol] + H+ [cytosol] + NADH [cytosol] | several | - | ADHFE1 | -
(reversible) (No2) | 0.000387417 prot_P28332 [extracellular] + pmet_HMR_1684_REV [cytosol] => 3alpha,7alpha-dihydroxy-5beta-cholestan-26-al [cytosol] + H+ [cytosol] + NADH [cytosol] | several | - | ADH6 | -
(reversible) (No3) | 0.000387417 prot_P07327 [extracellular] + pmet_HMR_1684_REV [cytosol] => 3alpha,7alpha-dihydroxy-5beta-cholestan-26-al [cytosol] + H+ [cytosol] + NADH [cytosol] | several | - | ADH1A | -
(reversible) (No4) | 0.000387417 prot_P40394 [extracellular] + pmet_HMR_1684_REV [cytosol] => 3alpha,7alpha-dihydroxy-5beta-cholestan-26-al [cytosol] + H+ [cytosol] + NADH [cytosol] | several | - | ADH7 | -
(reversible) (No5) | 0.000387417 prot_P00325 [extracellular] + pmet_HMR_1684_REV [cytosol] => 3alpha,7alpha-dihydroxy-5beta-cholestan-26-al [cytosol] + H+ [cytosol] + NADH [cytosol] | several | - | ADH1B | -
(reversible) (No6) | 1.52877e-07 prot_P11766 [extracellular] + pmet_HMR_1684_REV [cytosol] => 3alpha,7alpha-dihydroxy-5beta-cholestan-26-al [cytosol] + H+ [cytosol] + NADH [cytosol] | several | - | ADH5 | -
(reversible) (No7) | 0.000387417 prot_P00326 [extracellular] + pmet_HMR_1684_REV [cytosol] => 3alpha,7alpha-dihydroxy-5beta-cholestan-26-al [cytosol] + H+ [cytosol] + NADH [cytosol] | several | - | ADH1C | -
(reversible) (No1) | 1.15741e-06 prot_P51648 [extracellular] + pmet_HMR_1692_REV [cytosol] => 3alpha,7alpha-dihydroxy-5beta-cholestan-26-al [cytosol] + H2O [cytosol] + NAD+ [cytosol] | several | - | ALDH3A2 | -
(reversible) (No2) | 1.15741e-06 prot_P05091 [extracellular] + pmet_HMR_1692_REV [cytosol] => 3alpha,7alpha-dihydroxy-5beta-cholestan-26-al [cytosol] + H2O [cytosol] + NAD+ [cytosol] | several | - | ALDH2 | -
(reversible) (No3) | 1.15741e-06 prot_P30837 [extracellular] + pmet_HMR_1692_REV [cytosol] => 3alpha,7alpha-dihydroxy-5beta-cholestan-26-al [cytosol] + H2O [cytosol] + NAD+ [cytosol] | several | - | ALDH1B1 | -
(reversible) (No4) | 1.15741e-06 prot_P49189 [extracellular] + pmet_HMR_1692_REV [cytosol] => 3alpha,7alpha-dihydroxy-5beta-cholestan-26-al [cytosol] + H2O [cytosol] + NAD+ [cytosol] | several | - | ALDH9A1 | -
(reversible) (No5) | 1.15741e-06 prot_P49419 [extracellular] + pmet_HMR_1692_REV [cytosol] => 3alpha,7alpha-dihydroxy-5beta-cholestan-26-al [cytosol] + H2O [cytosol] + NAD+ [cytosol] | several | - | ALDH7A1 | -
(reversible) (No1) | 1.87688e-05 prot_P09110 [extracellular] + pmet_HMR_1694_REV [mitochondria] => 3alpha,7alpha-dihydroxy-5beta-cholestanate [cytosol] | several | - | ACAA1 | -
(reversible) (No2) | 1.87688e-05 prot_P55084 [extracellular] + pmet_HMR_1694_REV [mitochondria] => 3alpha,7alpha-dihydroxy-5beta-cholestanate [cytosol] | several | - | HADHB | -
(reversible) (No3) | 1.87688e-05 prot_Q9ULV0 [extracellular] + pmet_HMR_1694_REV [mitochondria] => 3alpha,7alpha-dihydroxy-5beta-cholestanate [cytosol] | several | - | MYO5B | -
(reversible) (No4) | 1.87688e-05 prot_P42765 [extracellular] + pmet_HMR_1694_REV [mitochondria] => 3alpha,7alpha-dihydroxy-5beta-cholestanate [cytosol] | several | - | ACAA2 | -
(reversible) (No1) | 0.000178148 prot_Q9Y2P5 [extracellular] + pmet_HMR_1726_REV [cytosol] => AMP [cytosol] + chenodeoxycholoyl-CoA [cytosol] + PPi [cytosol] | several | - | SLC27A5 | -
(reversible) (No2) | 0.00957854 prot_O14975 [extracellular] + pmet_HMR_1726_REV [cytosol] => AMP [cytosol] + chenodeoxycholoyl-CoA [cytosol] + PPi [cytosol] | several | - | SLC27A2 | -
(reversible) (No1) | 0.000178148 prot_Q9Y2P5 [extracellular] + pmet_HMR_1727_REV [endoplasmic reticulum] => AMP [endoplasmic reticulum] + chenodeoxycholoyl-CoA [endoplasmic reticulum] + PPi [endoplasmic reticulum] | several | - | SLC27A5 | -
(reversible) (No2) | 0.00957854 prot_O14975 [extracellular] + pmet_HMR_1727_REV [endoplasmic reticulum] => AMP [endoplasmic reticulum] + chenodeoxycholoyl-CoA [endoplasmic reticulum] + PPi [endoplasmic reticulum] | several | - | SLC27A2 | -
(reversible) (No1) | 6.56685e-06 prot_P05181 [extracellular] + pmet_HMR_1802_REV [mitochondria] => 5beta-cholestan-3alpha,7alpha,12alpha-triol [mitochondria] + H+ [mitochondria] + NADPH [mitochondria] + O2 [mitochondria] | several | - | CYP2E1 | -
(reversible) (No2) | 0.00380518 prot_Q02318 [extracellular] + pmet_HMR_1802_REV [mitochondria] => 5beta-cholestan-3alpha,7alpha,12alpha-triol [mitochondria] + H+ [mitochondria] + NADPH [mitochondria] + O2 [mitochondria] | several | - | CYP27A1 | -
(reversible) (No1) | 1.10668e-06 prot_Q9BPX1 [extracellular] + pmet_HMR_1813_REV [endoplasmic reticulum] => 3alpha,7alpha,12alpha,25-tetrahydroxy-5beta-cholestane-24-one [endoplasmic reticulum] + H+ [endoplasmic reticulum] + NADPH [endoplasmic reticulum] | several | - | HSD17B14 | -
(reversible) (No2) | 0.0015753 prot_Q9H2F3 [extracellular] + pmet_HMR_1813_REV [endoplasmic reticulum] => 3alpha,7alpha,12alpha,25-tetrahydroxy-5beta-cholestane-24-one [endoplasmic reticulum] + H+ [endoplasmic reticulum] + NADPH [endoplasmic reticulum] | several | - | HSD3B7 | -
(reversible) (No3) | 1.10668e-06 prot_Q13268 [extracellular] + pmet_HMR_1813_REV [endoplasmic reticulum] => 3alpha,7alpha,12alpha,25-tetrahydroxy-5beta-cholestane-24-one [endoplasmic reticulum] + H+ [endoplasmic reticulum] + NADPH [endoplasmic reticulum] | several | - | DHRS2 | -

Subsystem: Transport